One subsystem of Path2Models BMID000000142630, a genome-scale metabolic model of Bacillus subtilis subsp. natto (strain BEST195): 24 reactions and 33 genes.
The model assigns no subsystems; reactions are grouped by the KEGG pathway of their KEGG reaction, so a group may be only a fragment of its pathway. Arrows are two-way because the pipeline did not curate directions.

1. ATP:L-aspartate 4-phosphotransferase, EC 2.7.2.4
   ATP + L-aspartate(1-) <-> 4-phosphonato-L-aspartic acid(2-) + ADP  (intracellular)
   Genes: BSNT_00672 or BSNT_02719 or BSNT_04153
   KEGG R00480

2. L-Aspartate-4-semialdehyde:NADP+ oxidoreductase (phosphorylating), EC 1.2.1.11
   H(+) + 4-phosphonato-L-aspartic acid(2-) + NADPH <-> L-aspartate 4-semialdehyde + NADP(+) + phosphate  (intracellular)
   Genes: BSNT_02718
   KEGG R02291

3. L-Homoserine:NAD+ oxidoreductase, EC 1.1.1.3
   H(+) + NADH(2-) + L-aspartate 4-semialdehyde <-> L-homoserine zwitterion + NAD(+)  (intracellular)
   Genes: BSNT_04774
   KEGG R01773

4. ATP:L-homoserine O-phosphotransferase, EC 2.7.1.39
   H(+) + O-phosphonato-L-homoserine(2-) + ADP <-> ATP + L-homoserine zwitterion  (intracellular)
   Genes: BSNT_04771
   KEGG R01771

5. L-homoserine:NADP+ oxidoreductase, EC 1.1.1.3
   H(+) + L-aspartate 4-semialdehyde + NADPH <-> L-homoserine zwitterion + NADP(+)  (intracellular)
   Genes: BSNT_04774
   KEGG R01775

6. 3-Phospho-D-glycerate:NAD+ 2-oxidoreductase, EC 1.1.1.95
   H(+) + NADH(2-) + 3-phospho-hydroxypyruvate <-> 3-phospho-D-glycerate + NAD(+)  (intracellular)
   Genes: BSNT_03433
   KEGG R01513

7. 2-Phospho-D-glycerate 2,3-phosphomutase, EC 5.4.2.1, 5.4.2.4
   3-phospho-D-glycerate <-> 2-phospho-D-glycerate  (intracellular)
   Genes: BSNT_05131
   KEGG R01518

8. ATP:(R)-glycerate 3-phosphotransferase, EC 2.7.1.31
   H(+) + 3-phospho-D-glycerate + ADP <-> D-glycerate + ATP  (intracellular)
   Genes: BSNT_06141
   KEGG R01514

9. L-threonine:NAD+ oxidoreductase, EC 1.1.1.103
   2 H(+) + NADH(2-) + L-2-amino-3-oxobutanoate <-> L-threonine zwitterion + NAD(+)  (intracellular)
   Genes: BSNT_02747
   KEGG R01465

10. dihydrolipoylprotein:NAD+ oxidoreductase, EC 1.8.1.4
   H(+) + NADH(2-) + lipoylprotein <-> dihydrolipoylprotein + NAD(+)  (intracellular)
   Genes: BSNT_01349 or BSNT_02433 or BSNT_03582
   KEGG R03815

11. S-aminomethyldihydrolipoylprotein:(6S)-tetrahydrofolate aminomethyltransferase (ammonia-forming), EC 2.1.2.10
   NH4(+) + dihydrolipoylprotein + (6R)-5,10-methylenetetrahydrofolate <-> (6S)-5,6,7,8-tetrahydrofolate + S(8)-aminomethyldihydrolipoylprotein  (intracellular)
   Genes: BSNT_03665 or BSNT_05637
   KEGG R04125

12. glycine:lipoylprotein oxidoreductase (decarboxylating and acceptor-aminomethylating), EC 1.4.4.2
   CO(2) + S(8)-aminomethyldihydrolipoylprotein <-> glycine + lipoylprotein  (intracellular)
   Genes: BSNT_03663 or BSNT_03664
   KEGG R03425

13. 5,10-Methylenetetrahydrofolate:glycine hydroxymethyltransferase, EC 2.1.2.1
   (6R)-5,10-methylenetetrahydrofolate + H2O + glycine <-> L-serine + (6S)-5,6,7,8-tetrahydrofolate  (intracellular)
   Genes: BSNT_05637 or BSNT_03665
   KEGG R00945

14. L-serine ammonia-lyase, EC 4.2.1.13, 4.3.1.15, 4.3.1.17, 4.3.1.19
   NH4(+) + pyruvate <-> L-serine  (intracellular)
   Genes: BSNT_02600 or BSNT_02601 or BSNT_03246
   KEGG R00220

15. CDP-diacylglycerol:L-serine 3-phosphatidyltransferase, EC 2.7.8.8
   H(+) + CMP + 3-sn-phosphatidyl-L-serine <-> a CDP-diacylglycerol + L-serine  (intracellular)
   Genes: BSNT_00407
   KEGG R01800

16. L-serine hydro-lyase [adding 1-C-(indol-3-yl)glycerol 3-phosphate; L-tryptophan and glyceraldehyde-3-phosphate-forming], EC 4.2.1.20
   H2O + D-glyceraldehyde 3-phosphate + L-tryptophan zwitterion <-> L-serine + (1S,2R)-1-C-(indol-3-yl)glycerol 3-phosphate(2-)  (intracellular)
   Genes: BSNT_03365 or BSNT_03366
   KEGG R02722

17. L-Serine:glyoxylate aminotransferase, EC 2.6.1.45
   L-serine + glyoxylate <-> glycine + 3-hydroxypyruvate  (intracellular)
   Genes: BSNT_05637
   KEGG R00588

18. Acetyl-CoA:glycine C-acetyltransferase, EC 2.3.1.29, 2.3.1.37
   H(+) + CoA + L-2-amino-3-oxobutanoate <-> acetyl-CoA(4-) + glycine  (intracellular)
   Genes: BSNT_02748 or BSNT_04905
   KEGG R00371

19. L-threonine ammonia-lyase (2-oxobutanoate-forming), EC 4.3.1.19
   NH4(+) + 2-oxobutanoate <-> L-threonine zwitterion  (intracellular)
   Genes: BSNT_03246
   KEGG R00996

20. O-phospho-L-homoserine phosphate-lyase (adding water;L-threonine-forming), EC 4.2.3.1, 4.2.99.2
   O-phosphonato-L-homoserine(2-) + H2O <-> L-threonine zwitterion + phosphate  (intracellular)
   Genes: BSNT_04773
   KEGG R01466

21. 3-Phosphoserine:2-oxoglutarate aminotransferase, EC 2.6.1.52
   2-oxoglutarate + O-phospho-L-serine <-> 3-phospho-hydroxypyruvate + L-glutamate  (intracellular)
   Genes: BSNT_01709
   KEGG R04173

22. D-serine ammonia-lyase, EC 4.3.1.18
   NH4(+) + pyruvate <-> D-serine zwitterion  (intracellular)
   Genes: BSNT_03535
   KEGG R00221

23. aminoacetone:oxygen oxidoreductase(deaminating), EC 1.4.3.21, 1.4.3.4
   NH4(+) + hydrogen peroxide + methylglyoxal <-> ammonioacetone + H2O + dioxygen  (intracellular)
   Genes: BSNT_03100
   KEGG R02529

24. Trimethylaminoacetate:L-homosysteine S-methyltransferase, EC 2.1.1.5
   homocysteine zwitterion + betaine <-> N,N-dimethylglycine zwitterion + L-methionine zwitterion  (intracellular)
   Genes: BSNT_00427 or BSNT_01860 or BSNT_02218 or BSNT_05962
   KEGG R02821

Genes: BSNT_05131, BSNT_06141, BSNT_03433, BSNT_00672, BSNT_02719, BSNT_04153, BSNT_01709, BSNT_05637, BSNT_03665, BSNT_03246, BSNT_04773, BSNT_02747, BSNT_02748, BSNT_04905, BSNT_02718, BSNT_02600, BSNT_02601, BSNT_04771, BSNT_03663, BSNT_03664, BSNT_04774, BSNT_03535, BSNT_03100, BSNT_01349, BSNT_02433, BSNT_03582, BSNT_00407, BSNT_03365, BSNT_03366, BSNT_00427, BSNT_01860, BSNT_02218, BSNT_05962

Subsystem: Glycine, serine and threonine metabolism